KBase model GCF_000525635.1: Pentose and glucuronate interconversions
Organism: Kutzneria viridogrisea DSM 43870
6 reactions and 7 genes.
The model file names no subsystems; reactions are grouped by the subsystem or pathway that their identifiers have in BiGG, VMH, KEGG or MetaCyc, so a group may be only a fragment of its pathway.

1. D-xylose aldose-ketose-isomerase (rxn01044_c0), EC 5.3.1.5
   Xylose <-> D-Lyxulose  (cytosol)
   Genes: KALB_RS16495

2. ATP:D-xylulose 5-phosphotransferase (rxn01199_c0), EC 2.7.1.17
   ATP + D-Lyxulose <-> ADP + H+ + D-Xylulose5-phosphate  (cytosol)
   Genes: KALB_RS16500

3. UTP:alpha-D-glucose-1-phosphate uridylyltransferase (rxn00213_c0), EC 2.7.7.9
   UTP + Glucose-1-phosphate <-> PPi + UDP-glucose  (cytosol)
   Genes: KALB_RS03730

4. 2,5-dioxopentanoate:NADP+ 5-oxidoreductase (rxn00196_c0), EC 1.2.1.26, 1.2.1.3
   H2O + NADP + 2,5-Dioxopentanoate -> NADPH + 2-Oxoglutarate + 2 H+  (cytosol)
   Genes: KALB_RS33780

5. ATP:L-xylulose 1-phosphotransferase (rxn01390_c0), EC 2.7.1.5
   ATP + L-Lyxulose <-> ADP + H+ + L-Xylulose 1-phosphate  (cytosol)
   Genes: KALB_RS28640

6. L-Arabitol:NADP+ 1-oxidoreductase (rxn01291_c0), EC 1.1.1.21
   NADP + L-Lyxitol <-> NADPH + H+ + L-Arabinose  (cytosol)
   Genes: KALB_RS27785 and KALB_RS23640

Genes: KALB_RS16500, KALB_RS16495, KALB_RS03730, KALB_RS33780, KALB_RS28640, KALB_RS27785, KALB_RS23640